Transport in an organism or community that the file does not name (part 1 of 2)
Subsystem of universe_cyanobacteria (cdanielmachado/carveme), a genome-scale metabolic model of an organism or community that the file does not name. It holds 351 reactions.
The model file names no subsystems; reactions are grouped by the subsystem or pathway that their identifiers have in BiGG, VMH, KEGG or MetaCyc, so a group may be only a fragment of its pathway.

reaction | equation | compartment | EC | gene rule | PMID
2H3MBt: 2 hydroxy 3 methylbutanoate transport | 2 hydroxy 3 methyl butanoate [cytosol] + H+ [cytosol] => 2 hydroxy 3 methyl butanoate [extracellular space] + H+ [extracellular space] | several | - | - | -
2H3MPt: 2 hydroxy 3 methylpentanoate transport | 2 hydroxy 3 methyl pentanoate [cytosol] + H+ [cytosol] => 2 hydroxy 3 methyl pentanoate [extracellular space] + H+ [extracellular space] | several | - | - | -
2HXMPt6: 2  hydroxymethyl phenol transport inout via proton symport | 2 Hydroxymethyl phenol [extracellular space] + H+ [extracellular space] <=> 2 Hydroxymethyl phenol [cytosol] + H+ [cytosol] | several | - | - | -
2PGLYCt6: 2 Phosphoglycolate transport inout via proton symport | 2-Phosphoglycolate [extracellular space] + H+ [extracellular space] <=> 2-Phosphoglycolate [cytosol] + H+ [cytosol] | several | - | - | -
3AMPt6: 3  AMP transport inout via proton symport | 3 AMP [extracellular space] + H+ [extracellular space] => 3 AMP [cytosol] + H+ [cytosol] | several | - | - | -
3CMPt6: 3  CMP transport in via proton symport | 3 CMP [extracellular space] + H+ [extracellular space] => 3 CMP [cytosol] + H+ [cytosol] | several | - | - | -
3GMPt6: Guanosine 3  phsophate transport inout via proton symport | Guanosine 3 phosphate [extracellular space] + H+ [extracellular space] => Guanosine 3 phosphate [cytosol] + H+ [cytosol] | several | - | - | -
3MBAt6: 3 methylbutanoic acid transport H symport | 3 methylbutanoic acid [cytosol] + H+ [cytosol] <=> 3 methylbutanoic acid [extracellular space] + H+ [extracellular space] | several | - | - | -
3UMPt6: 3  UMP transport in via proton symport | 3 UMP [extracellular space] + H+ [extracellular space] => 3 UMP [cytosol] + H+ [cytosol] | several | - | - | -
5MTRt2: 5 Methylthio D ribose transport inout via proton symport | 5-Methylthio-D-ribose [extracellular space] + H+ [extracellular space] => 5-Methylthio-D-ribose [cytosol] + H+ [cytosol] | several | - | - | -
6PGCt6: 6 Phospho D gluconate transport inout via proton symport | 6-Phospho-D-gluconate [extracellular space] + H+ [extracellular space] <=> 6-Phospho-D-gluconate [cytosol] + H+ [cytosol] | several | - | - | -
ACMANAt2: N acetyl D mannosamine proton symport | N-Acetyl-D-mannosamine [extracellular space] + H+ [extracellular space] => N-Acetyl-D-mannosamine [cytosol] + H+ [cytosol] | several | - | - | -
ADNt2: Adenosine transport in via proton symport | Adenosine [extracellular space] + H+ [extracellular space] => Adenosine [cytosol] + H+ [cytosol] | several | - | - | -
AKGt2r_1: 2-oxoglutarate reversible transport via symport | 2-Oxoglutarate [cytosol] + H+ [extracellular space] => 2-Oxoglutarate [extracellular space] + H+ [cytosol] | several | - | - | -
ALAGLNtr: Dipeptide transport via ABC system ala-gln | Ala-Gln [extracellular space] + ATP [cytosol] + H2O [cytosol] => ADP [cytosol] + Ala-Gln [cytosol] + H+ [cytosol] + Phosphate [cytosol] | several | - | - | -
ALAGLYtr: Dipeptide transport via ABC system ala-gly | L-alanylglycine [extracellular space] + ATP [cytosol] + H2O [cytosol] => ADP [cytosol] + L-alanylglycine [cytosol] + H+ [cytosol] + Phosphate [cytosol] | several | - | - | -
ALAHIStr: Dipeptide transport via ABC system ala-his | Ala-His [extracellular space] + ATP [cytosol] + H2O [cytosol] => ADP [cytosol] + Ala-His [cytosol] + H+ [cytosol] + Phosphate [cytosol] | several | - | - | -
ALALEUt: Dipeptide transport via ABC system ala-leu | Ala-Leu [extracellular space] + ATP [cytosol] + H2O [cytosol] => ADP [cytosol] + Ala-Leu [cytosol] + H+ [cytosol] + Phosphate [cytosol] | several | - | - | -
ALATHRtr: Dipeptide transport via ABC system ala-thr | Ala-L-Thr-L [extracellular space] + ATP [cytosol] + H2O [cytosol] => ADP [cytosol] + Ala-L-Thr-L [cytosol] + H+ [cytosol] + Phosphate [cytosol] | several | - | - | -
ALAabc: L-alanine transport via ABC system | L-Alanine [extracellular space] + ATP [cytosol] + H2O [cytosol] => ADP [cytosol] + L-Alanine [cytosol] + H+ [cytosol] + Phosphate [cytosol] | several | - | - | -
AMPt6: AMP transport inout via proton symport | AMP [extracellular space] + H+ [extracellular space] => AMP [cytosol] + H+ [cytosol] | several | - | - | -
ARB_Dabc: ARB Dabc | D Arabinose [extracellular space] + ATP [cytosol] + H2O [cytosol] => ADP [cytosol] + D Arabinose [cytosol] + H+ [cytosol] + Phosphate [cytosol] | several | - | - | -
ARBabc: L-arabinose transport via ABC system | L-Arabinose [extracellular space] + ATP [cytosol] + H2O [cytosol] => ADP [cytosol] + L-Arabinose [cytosol] + H+ [cytosol] + Phosphate [cytosol] | several | 3.6.3.17 | - | -
ARBt2r: L-arabinose transport via proton symport | L-Arabinose [extracellular space] + H+ [extracellular space] => L-Arabinose [cytosol] + H+ [cytosol] | several | - | - | -
ARGPt6: L arginine phosphate transport inout via proton symport | L Arginine phosphate [extracellular space] + H+ [extracellular space] <=> L Arginine phosphate [cytosol] + H+ [cytosol] | several | - | - | -
ASNt2r: L asparagine reversible transport via proton symport | L-Asparagine [extracellular space] + H+ [extracellular space] => L-Asparagine [cytosol] + H+ [cytosol] | several | - | - | -
ASPabc: L-aspartate transport via ABC system | L-Aspartate [extracellular space] + ATP [cytosol] + H2O [cytosol] => ADP [cytosol] + L-Aspartate [cytosol] + H+ [cytosol] + Phosphate [cytosol] | several | 3.6.3.21 | - | -
ASPt2r: L aspartate reversible transport via proton symport | L-Aspartate [extracellular space] + H+ [extracellular space] => L-Aspartate [cytosol] + H+ [cytosol] | several | - | - | -
BALAt2r: Beta Alanine transport in via proton symport | Beta-Alanine [extracellular space] + H+ [extracellular space] => Beta-Alanine [cytosol] + H+ [cytosol] | several | - | - | -
BTDt6_RR: Butanediol transport inout via proton symport | R R 2 3 Butanediol [extracellular space] + H+ [extracellular space] => R R 2 3 Butanediol [cytosol] + H+ [cytosol] | several | - | - | -
BTNt: Biotin ABC transporter | ATP [cytosol] + Biotin [extracellular space] + H2O [cytosol] => ADP [cytosol] + Biotin [cytosol] + H+ [cytosol] + Phosphate [cytosol] | several | - | - | -
BUTSabc: Butanesulfonate transport via ABC system | ATP [cytosol] + Butanesulfonate [extracellular space] + H2O [cytosol] => ADP [cytosol] + Butanesulfonate [cytosol] + H+ [cytosol] + Phosphate [cytosol] | several | - | - | -
CCPpp: Cytochrome c peroxidase | 2 Ferrocytochrome c C42H53FeN8O6S2 [cytosol] + Hydrogen peroxide [periplasm] => 2 Ferricytochrome c C42H52FeN8O6S2 [cytosol] + 2 H2O [periplasm] | several | - | - | -
CD2abc1: Cadmium transport out via ABC system | ATP [cytosol] + Cadmium [cytosol] + H2O [cytosol] => ADP [cytosol] + Cadmium [extracellular space] + H+ [cytosol] + Phosphate [cytosol] | several | 3.6.3.3, 3.6.3.46 | - | -
CEL6abc: Oligo-cellulose (6) transport via ABC system | ATP [cytosol] + Cellulose (n=6 repeating units) [extracellular space] + H2O [cytosol] => ADP [cytosol] + Cellulose (n=6 repeating units) [cytosol] + H+ [cytosol] + Phosphate [cytosol] | several | - | - | -
CELLBabc: Cellobiose transport via ATP transporter | ATP [cytosol] + Cellobiose [extracellular space] + H2O [cytosol] => ADP [cytosol] + Cellobiose [cytosol] + H+ [cytosol] + Phosphate [cytosol] | several | - | - | -
CELabc: Oligo-cellulose transport via ABC system | ATP [cytosol] + Cellulose (n=4 repeating units) [extracellular space] + H2O [cytosol] => ADP [cytosol] + Cellulose (n=4 repeating units) [cytosol] + H+ [cytosol] + Phosphate [cytosol] | several | - | - | -
CHOLSabc_1: Choline sulfate transport in via ABC system | ATP [cytosol] + Choline sulfate [extracellular space] + H2O [cytosol] => ADP [cytosol] + Choline sulfate [cytosol] + H+ [cytosol] + Phosphate [cytosol] | several | - | - | -
CHSTEROLt_1: MNXR1163 | ATP [cytosol] + Chsterol c [extracellular space] + H2O [cytosol] => ADP [cytosol] + Chsterol c [cytosol] + H+ [cytosol] + Phosphate [cytosol] | several | - | - | -
CITRt2r: Citrulline reversible transport via proton symport | L-Citrulline [extracellular space] + H+ [extracellular space] => L-Citrulline [cytosol] + H+ [cytosol] | several | - | - | -
CLt3r_2: Chloride transport via proton antiport (2:1) (periplasm) | 2 Chloride [cytosol] + H+ [extracellular space] => 2 Chloride [extracellular space] + H+ [cytosol] | several | - | - | -
CMPt6: CMP transport inout via proton symport | CMP [extracellular space] + H+ [extracellular space] => CMP [cytosol] + H+ [cytosol] | several | - | - | -
COabc: Cobalt transport via ABC system | ATP [cytosol] + Co2+ [extracellular space] + H2O [cytosol] => ADP [cytosol] + Co2+ [cytosol] + H+ [cytosol] + Phosphate [cytosol] | several | - | - | -
CRNabc: L-carnitine transport via ABC system | ATP [cytosol] + L-Carnitine [extracellular space] + H2O [cytosol] => ADP [cytosol] + L-Carnitine [cytosol] + H+ [cytosol] + Phosphate [cytosol] | several | - | - | -
CRO4t3: Chromate transport out via proton antiport | Chromate [cytosol] + H+ [extracellular space] => Chromate [extracellular space] + H+ [cytosol] | several | - | - | -
CSNt2: Cytosine transport in via proton symport | Cytosine [extracellular space] + H+ [extracellular space] => Cytosine [cytosol] + H+ [cytosol] | several | - | - | -
CTBTabc: Crotonobetaine transport in via ABC system | ATP [cytosol] + Crotonobetaine [extracellular space] + H2O [cytosol] => ADP [cytosol] + Crotonobetaine [cytosol] + H+ [cytosol] + Phosphate [cytosol] | several | - | - | -
CYSGLYt2ir: Cys Gly transport in via symport | Cys Gly [extracellular space] + H+ [extracellular space] => Cys Gly [cytosol] + H+ [cytosol] | several | - | - | -
CYSTabc: L cystine transport via ABC system | ATP [cytosol] + L-Cystathionine [extracellular space] + H2O [cytosol] => ADP [cytosol] + L-Cystathionine [cytosol] + H+ [cytosol] + Phosphate [cytosol] | several | - | - | -
CYSabc: L-cysteine transport via ABC system | ATP [cytosol] + L-Cysteine [extracellular space] + H2O [cytosol] => ADP [cytosol] + L-Cysteine [cytosol] + H+ [cytosol] + Phosphate [cytosol] | several | 3.6.3.21 | - | -
CYTDt2: Cytidine transport in via proton symport | Cytidine [extracellular space] + H+ [extracellular space] => Cytidine [cytosol] + H+ [cytosol] | several | - | - | -
DACTt3: Diacetyl transport out via proton antiport | Diacetyl [cytosol] + H+ [extracellular space] => Diacetyl [extracellular space] + H+ [cytosol] | several | - | - | -
DALAt2r: D-alanine transport via proton symport | D-Alanine [extracellular space] + H+ [extracellular space] => D-Alanine [cytosol] + H+ [cytosol] | several | - | - | -
DDCAt2pp: Dodecanoate transport via proton symport | Dodecanoate (n-C12:0) [periplasm] + H+ [periplasm] => Dodecanoate (n-C12:0) [cytosol] + H+ [cytosol] | several | - | - | -
DEXTRINt2: Dextrin transport in via proton symport | Dextrin [extracellular space] + H+ [extracellular space] => Dextrin [cytosol] + H+ [cytosol] | several | - | - | -
DIPEPabc1: Dipeptide transport via ABC system  ala asp | Ala L asp L [extracellular space] + ATP [cytosol] + H2O [cytosol] => ADP [cytosol] + Ala L asp L [cytosol] + H+ [cytosol] + Phosphate [cytosol] | several | - | - | -
DIPEPabc10: Dipeptide transport via ABC system  gly glu | ATP [cytosol] + Gly glu L [extracellular space] + H2O [cytosol] => ADP [cytosol] + Gly glu L [cytosol] + H+ [cytosol] + Phosphate [cytosol] | several | - | - | -
DIPEPabc12: Dipeptide transport via ABC system  met ala | ATP [cytosol] + H2O [cytosol] + Met L ala L C8H16N2O3S [extracellular space] => ADP [cytosol] + H+ [cytosol] + Met L ala L C8H16N2O3S [cytosol] + Phosphate [cytosol] | several | - | - | -
DIPEPabc13: Dipeptide transport via ABC system  gly asp | ATP [cytosol] + Gly asp L [extracellular space] + H2O [cytosol] => ADP [cytosol] + Gly asp L [cytosol] + H+ [cytosol] + Phosphate [cytosol] | several | - | - | -
DIPEPabc14: Dipeptide transport via ABC system  gly pro L | ATP [cytosol] + Gly pro L C7H12N2O3 [extracellular space] + H2O [cytosol] => ADP [cytosol] + Gly pro L C7H12N2O3 [cytosol] + H+ [cytosol] + Phosphate [cytosol] | several | - | - | -
DIPEPabc15: Dipeptide transport via ABC system  cgly | ATP [cytosol] + Cys Gly [extracellular space] + H2O [cytosol] => ADP [cytosol] + Cys Gly [cytosol] + H+ [cytosol] + Phosphate [cytosol] | several | - | - | -
DIPEPabc3: Dipeptide transport via ABC system  ala glu | Ala L glu L [extracellular space] + ATP [cytosol] + H2O [cytosol] => ADP [cytosol] + Ala L glu L [cytosol] + H+ [cytosol] + Phosphate [cytosol] | several | - | - | -
DIPEPabc8: Dipeptide transport via ABC system  gly asn | ATP [cytosol] + Gly asn L [extracellular space] + H2O [cytosol] => ADP [cytosol] + Gly asn L [cytosol] + H+ [cytosol] + Phosphate [cytosol] | several | - | - | -
DRIBt2: Deoxyribose transport in via proton symporter | Deoxyribose [extracellular space] + H+ [extracellular space] => Deoxyribose [cytosol] + H+ [cytosol] | several | - | - | -
DSERt2: D-serine transport via proton symport | H+ [extracellular space] + D-Serine [extracellular space] => H+ [cytosol] + D-Serine [cytosol] | several | - | - | -
DTMPt6: DTMP transport inout via proton symport | DTMP [extracellular space] + H+ [extracellular space] => DTMP [cytosol] + H+ [cytosol] | several | - | - | -
ETHAt6: Ethanolamine transport inout via proton symport | Ethanolamine [extracellular space] + H+ [extracellular space] => Ethanolamine [cytosol] + H+ [cytosol] | several | - | - | -
ETHSabc: Ethanesulfonate transport via ABC system | ATP [cytosol] + Ethanesulfonate [extracellular space] + H2O [cytosol] => ADP [cytosol] + Ethanesulfonate [cytosol] + H+ [cytosol] + Phosphate [cytosol] | several | - | - | -
ETOHt3: Ethanol transport out via proton antiport | Ethanol [cytosol] + H+ [extracellular space] => Ethanol [extracellular space] + H+ [cytosol] | several | - | - | -
F6Pt6_2: Fructose 6 phosphate transport via phosphate antiport | D-Fructose 6-phosphate [extracellular space] + 2 Phosphate [cytosol] => D-Fructose 6-phosphate [cytosol] + 2 Phosphate [extracellular space] | several | - | - | -
FE2abc: Iron (II) transport via ABC system | ATP [cytosol] + Fe2+ [extracellular space] + H2O [cytosol] => ADP [cytosol] + Fe2+ [cytosol] + H+ [cytosol] + Phosphate [cytosol] | several | - | - | -
FE3DCITabc: Iron transport from ferric-dicitrate via ABC system | ATP [cytosol] + Fe(III)dicitrate [extracellular space] + H2O [cytosol] => ADP [cytosol] + 2 Citrate [cytosol] + Iron (Fe3+) [cytosol] + H+ [cytosol] + Phosphate [cytosol] | several | - | - | -
CITACt: Citrate transport via acetate antiport | Acetate [extracellular space] + Citrate [cytosol] => Acetate [cytosol] + Citrate [extracellular space] | several | - | - | -
ACt2r_1: Acetate reversible transport via proton symport | Acetate [cytosol] + H+ [extracellular space] => Acetate [extracellular space] + H+ [cytosol] | several | - | - | -
CITabc: Citrate transport via ABC system | ATP [cytosol] + Citrate [extracellular space] + H2O [cytosol] => ADP [cytosol] + Citrate [cytosol] + H+ [cytosol] + Phosphate [cytosol] | several | - | - | -
CITt3: Citrate transport out via proton antiport | Citrate [cytosol] + H+ [extracellular space] => Citrate [extracellular space] + H+ [cytosol] | several | - | - | -
CITt10: Citrate transport in via Mg complex | Citrate [extracellular space] + H+ [extracellular space] + Magnesium [extracellular space] => Citrate [cytosol] + H+ [cytosol] + Magnesium [cytosol] | several | - | - | -
CITt11: Citrate transport in via Mn complex | Citrate [extracellular space] + H+ [extracellular space] + Manganese [extracellular space] => Citrate [cytosol] + H+ [cytosol] + Manganese [cytosol] | several | - | - | -
MNabc_rev: T0034b | ATP [cytosol] + H2O [cytosol] + Manganese [cytosol] => ADP [cytosol] + H+ [cytosol] + Manganese [extracellular space] + Phosphate [cytosol] | several | 3.6.3.35 | - | -
MNabc: Manganese transport via ABC system | ATP [cytosol] + H2O [cytosol] + Manganese [extracellular space] => ADP [cytosol] + H+ [cytosol] + Manganese [cytosol] + Phosphate [cytosol] | several | 3.6.3.35 | - | -
Mn2t | 2 H+ [extracellular space] + Manganese [cytosol] => 2 H+ [cytosol] + Manganese [extracellular space] | several | - | - | -
MNt2: Manganese transport in via proton symport | H+ [extracellular space] + Manganese [extracellular space] => H+ [cytosol] + Manganese [cytosol] | several | - | - | -
CITt12: Citrate transport in via Ni complex | Citrate [extracellular space] + H+ [extracellular space] + Nickel [extracellular space] => Citrate [cytosol] + H+ [cytosol] + Nickel [cytosol] | several | - | - | -
CITt13: Citrate transport in via Co complex | Citrate [extracellular space] + Co2+ [extracellular space] + H+ [extracellular space] => Citrate [cytosol] + Co2+ [cytosol] + H+ [cytosol] | several | - | - | -
CITt14: Citrate transport in via Ca complex | Calcium [extracellular space] + Citrate [extracellular space] + H+ [extracellular space] => Calcium [cytosol] + Citrate [cytosol] + H+ [cytosol] | several | - | - | -
CA2abc1: Calcium efflux  via ABC system | ATP [cytosol] + Calcium [cytosol] + H2O [cytosol] => ADP [cytosol] + Calcium [extracellular space] + H+ [cytosol] + Phosphate [cytosol] | several | 3.6.3, 3.6.3.8 | - | -
CAt4: Calcium transport inout via proton antiporter | Calcium [cytosol] + H+ [extracellular space] => Calcium [extracellular space] + H+ [cytosol] | several | - | - | -
CITt15: Citrate transport in via Zn complex | Citrate [extracellular space] + H+ [extracellular space] + Zinc [extracellular space] => Citrate [cytosol] + H+ [cytosol] + Zinc [cytosol] | several | - | - | -
ZN2t4: Zinc transport out via antiport | H+ [extracellular space] + Potassium [extracellular space] + Zinc [cytosol] => H+ [cytosol] + Potassium [cytosol] + Zinc [extracellular space] | several | - | - | -
NAKtr | Potassium [cytosol] + Sodium [extracellular space] => Potassium [extracellular space] + Sodium [cytosol] | several | - | - | -
CD2t4: Cadminum transport out via antiport | Cadmium [cytosol] + H+ [extracellular space] + Potassium [extracellular space] => Cadmium [extracellular space] + H+ [cytosol] + Potassium [cytosol] | several | - | - | -
NH4t4: Ammonium transport out via K+ antiport | Potassium [cytosol] + Ammonium [extracellular space] => Potassium [extracellular space] + Ammonium [cytosol] | several | - | - | -
Kabc: Potassium ABC transporter | ATP [cytosol] + H2O [cytosol] + Potassium [extracellular space] => ADP [cytosol] + H+ [cytosol] + Potassium [cytosol] + Phosphate [cytosol] | several | 3.6.3.10, 3.6.3.12 | - | -
ZNabc: Zinc transport via ABC system | ATP [cytosol] + H2O [cytosol] + Zinc [extracellular space] => ADP [cytosol] + H+ [cytosol] + Phosphate [cytosol] + Zinc [cytosol] | several | 3.6.3.5 | - | -
FEDCabc: Iron  III  dicitrate transport via ABC system | ATP [cytosol] + 2 Citrate [extracellular space] + Iron (Fe3+) [extracellular space] + H2O [cytosol] => ADP [cytosol] + 2 Citrate [cytosol] + Iron (Fe3+) [cytosol] + H+ [cytosol] + Phosphate [cytosol] | several | - | - | -
FE3abc: Iron (III) transport via ABC system | ATP [cytosol] + Iron (Fe3+) [extracellular space] + H2O [cytosol] => ADP [cytosol] + Iron (Fe3+) [cytosol] + H+ [cytosol] + Phosphate [cytosol] | several | 3.6.3.30 | - | -
FOLt: Folate transport via proton simport | Folate [extracellular space] + H+ [extracellular space] => Folate [cytosol] + H+ [cytosol] | several | - | - | -
FORt2: Formate transport in via proton symport | Formate [extracellular space] + H+ [extracellular space] => Formate [cytosol] + H+ [cytosol] | several | - | - | -
FRUabc: Fructose transport via ATP transporter | ATP [cytosol] + D-Fructose [extracellular space] + H2O [cytosol] => ADP [cytosol] + D-Fructose [cytosol] + H+ [cytosol] + Phosphate [cytosol] | several | - | - | -
FRUt3: D-fructose transport in via proton symport (periplasm) | D-Fructose [periplasm] + H+ [periplasm] => D-Fructose [cytosol] + H+ [cytosol] | several | - | - | -
FUMtpp: Fumarate transport via diffusion (periplasm to cytosol) | Fumarate [periplasm] + H+ [periplasm] => Fumarate [cytosol] + H+ [cytosol] | several | - | - | -
FUMt3 | Fumarate [cytosol] + H+ [extracellular space] => Fumarate [extracellular space] + H+ [cytosol] | several | - | - | -
FUMt2r: Fumarate reversible transport via symport | Fumarate [extracellular space] + H+ [extracellular space] => Fumarate [cytosol] + H+ [cytosol] | several | - | - | -
MFUMt8: Na+/fumarate symporter | Fumarate [extracellular space] + Sodium [extracellular space] => Fumarate [cytosol] + Sodium [cytosol] | several | - | - | -
G1Pt6_2: Glucose 1 phosphate transport via phosphate antiport | D-Glucose 1-phosphate [extracellular space] + 2 Phosphate [cytosol] => D-Glucose 1-phosphate [cytosol] + 2 Phosphate [extracellular space] | several | - | - | -
G6Pt6_2: Glucose-6-phosphate transport via phosphate antiport | D-Glucose 6-phosphate [extracellular space] + 2 Phosphate [cytosol] => D-Glucose 6-phosphate [cytosol] + 2 Phosphate [extracellular space] | several | - | - | -
GALCTNt2r: D-galactonate transport via proton symport, reversible | D-Galactonate [extracellular space] + H+ [extracellular space] => D-Galactonate [cytosol] + H+ [cytosol] | several | - | - | -
GALCTRt2: Galactarate transport in via proton symport | D Galactarate [extracellular space] + H+ [extracellular space] => D Galactarate [cytosol] + H+ [cytosol] | several | - | - | -
GALMAN4abc: Galactomannan transport via ABC system | ATP [cytosol] + Galactomannan(n=4 repeat units mannose, alpha-1,4 man) [extracellular space] + H2O [cytosol] => ADP [cytosol] + Galactomannan(n=4 repeat units mannose, alpha-1,4 man) [cytosol] + H+ [cytosol] + Phosphate [cytosol] | several | - | - | -
GALMAN6abc: Galactomannan transport via ABC system | ATP [cytosol] + Galactomannan(n=6 repeat units mannose, alpha-1,4 man) [extracellular space] + H2O [cytosol] => ADP [cytosol] + Galactomannan(n=6 repeat units mannose, alpha-1,4 man) [cytosol] + H+ [cytosol] + Phosphate [cytosol] | several | - | - | -
GALURt2r: D-galacturonate transport via proton symport, reversible | D-Galacturonate [extracellular space] + H+ [extracellular space] => D-Galacturonate [cytosol] + H+ [cytosol] | several | - | - | -
GALabc: D-galactose transport via ABC system | ATP [cytosol] + D-Galactose [extracellular space] + H2O [cytosol] => ADP [cytosol] + D-Galactose [cytosol] + H+ [cytosol] + Phosphate [cytosol] | several | 3.6.3.17 | - | -
GALt2: D galactose transport in via proton symport | D-Galactose [extracellular space] + H+ [extracellular space] => D-Galactose [cytosol] + H+ [cytosol] | several | - | - | -
GBBTNabc: Gamma butyrobetaine transport in via ABC system | ATP [cytosol] + Gamma-butyrobetaine [extracellular space] + H2O [cytosol] => ADP [cytosol] + Gamma-butyrobetaine [cytosol] + H+ [cytosol] + Phosphate [cytosol] | several | - | - | -
GLCMAN4abc: Glucomannan transport via ABC system | ATP [cytosol] + Glucomannan (n=4 repeat units, glc beta-1,4 man) [extracellular space] + H2O [cytosol] => ADP [cytosol] + Glucomannan (n=4 repeat units, glc beta-1,4 man) [cytosol] + H+ [cytosol] + Phosphate [cytosol] | several | - | - | -
GLCMAN6abc: Glucomannan transport via ABC system | ATP [cytosol] + Glucomannan (n=6 repeat units, glc beta-1,4 man) [extracellular space] + H2O [cytosol] => ADP [cytosol] + Glucomannan (n=6 repeat units, glc beta-1,4 man) [cytosol] + H+ [cytosol] + Phosphate [cytosol] | several | - | - | -
GLCNt2ir: D gluconate transport via proton symport | D Gluconate [extracellular space] + H+ [extracellular space] => D Gluconate [cytosol] + H+ [cytosol] | several | - | - | -
GLCNt2r: D-gluconate transport via proton symport, reversible | D-Gluconate [extracellular space] + H+ [extracellular space] => D-Gluconate [cytosol] + H+ [cytosol] | several | - | - | -
GLCURt2r: D-glucuronate transport via proton symport, reversible | D-Glucuronate [extracellular space] + H+ [extracellular space] => D-Glucuronate [cytosol] + H+ [cytosol] | several | - | - | -
GLCabc: D-glucose transport via ABC system | ATP [cytosol] + D-Glucose [extracellular space] + H2O [cytosol] => ADP [cytosol] + D-Glucose [cytosol] + H+ [cytosol] + Phosphate [cytosol] | several | 3.6.3.17 | - | -
GLN_NAct: Glutamine/Sodium co-transport | ATP [cytosol] + L-Glutamine [extracellular space] + H2O [cytosol] + Sodium [extracellular space] => ADP [cytosol] + L-Glutamine [cytosol] + H+ [cytosol] + Sodium [cytosol] + Phosphate [cytosol] | several | - | - | -
GLNabc: L-glutamine transport via ABC system | ATP [cytosol] + L-Glutamine [extracellular space] + H2O [cytosol] => ADP [cytosol] + L-Glutamine [cytosol] + H+ [cytosol] + Phosphate [cytosol] | several | 3.6.3.21 | - | -
GLUCAN2abc: Glucan transport via ATP transporter | ATP [cytosol] + Beta-1,3/1,4-glucan (Barley, n=6, Glc beta1->3,4 Glc) [extracellular space] + H2O [cytosol] => ADP [cytosol] + Beta-1,3/1,4-glucan (Barley, n=6, Glc beta1->3,4 Glc) [cytosol] + H+ [cytosol] + Phosphate [cytosol] | several | - | - | -
GLUCANabc: Glucan transport via ATP transporter | ATP [cytosol] + Beta-1,3/1,4-glucan (Barley, n=4, Glc beta1->3,4 Glc) [extracellular space] + H2O [cytosol] => ADP [cytosol] + Beta-1,3/1,4-glucan (Barley, n=4, Glc beta1->3,4 Glc) [cytosol] + H+ [cytosol] + Phosphate [cytosol] | several | - | - | -
GLUabc: L-glutamate transport via ABC system | ATP [cytosol] + L-Glutamate [extracellular space] + H2O [cytosol] => ADP [cytosol] + L-Glutamate [cytosol] + H+ [cytosol] + Phosphate [cytosol] | several | 3.6.3.21 | - | -
GLUt2r: L glutamate transport via proton symport  reversible | L-Glutamate [extracellular space] + H+ [extracellular space] => L-Glutamate [cytosol] + H+ [cytosol] | several | - | - | -
GLUt4: Na+/glutamate symport | L-Glutamate [extracellular space] + Sodium [extracellular space] => L-Glutamate [cytosol] + Sodium [cytosol] | several | - | - | -
GLXt2: Glyoxylate transport in via proton symport | Glyoxylate [extracellular space] + H+ [extracellular space] => Glyoxylate [cytosol] + H+ [cytosol] | several | - | - | -
GLY3Pt2: Glycerol 3 phosphate transport in via proton symport | Glycerol 3-phosphate [extracellular space] + H+ [extracellular space] => Glycerol 3-phosphate [cytosol] + H+ [cytosol] | several | - | - | -
GLYBabc: Glycine betaine transport via ABC system | ATP [cytosol] + Glycine betaine [extracellular space] + H2O [cytosol] => ADP [cytosol] + Glycine betaine [cytosol] + H+ [cytosol] + Phosphate [cytosol] | several | - | - | -
GLYBt2r: Glycine betaine transport via proton symport, reversible | Glycine betaine [extracellular space] + H+ [extracellular space] => Glycine betaine [cytosol] + H+ [cytosol] | several | - | - | -
GLYC3Pabc: Sn-Glycerol 3-phosphate transport via ABC system | ATP [cytosol] + Glycerol 3-phosphate [extracellular space] + H2O [cytosol] => ADP [cytosol] + Glycerol 3-phosphate [cytosol] + H+ [cytosol] + Phosphate [cytosol] | several | 3.6.3.20 | - | -
GLYC3Pt6: Glycerol-3-phosphate : phosphate antiporter | Glycerol 3-phosphate [extracellular space] + Phosphate [cytosol] => Glycerol 3-phosphate [cytosol] + Phosphate [extracellular space] | several | - | - | -
GLYCYSabc: Gly-Cys ABC transporters | ATP [cytosol] + Gly-Cys [extracellular space] + H2O [cytosol] => ADP [cytosol] + Gly-Cys [cytosol] + Phosphate [cytosol] | several | - | - | -
GLYGLNtr: Dipeptide transport via ABC system gly-gln | ATP [cytosol] + Gly-Gln [extracellular space] + H2O [cytosol] => ADP [cytosol] + Gly-Gln [cytosol] + H+ [cytosol] + Phosphate [cytosol] | several | - | - | -
GLYGLYGLNtr: Tripeptide transport | ATP [cytosol] + Glycine-glycine-glutamine tripeptide [extracellular space] + H2O [cytosol] => ADP [cytosol] + Glycine-glycine-glutamine tripeptide [cytosol] + H+ [cytosol] + Phosphate [cytosol] | several | - | - | -
GLYLEUtr: Gly-Leu ABC transporters | ATP [cytosol] + Gly-Leu [extracellular space] + H2O [cytosol] => ADP [cytosol] + Gly-Leu [cytosol] + Phosphate [cytosol] | several | - | - | -
GLYMETtr: Dipeptide transport via ABC system gly-met | ATP [cytosol] + Gly-Met [extracellular space] + H2O [cytosol] => ADP [cytosol] + Gly-Met [cytosol] + H+ [cytosol] + Phosphate [cytosol] | several | - | - | -
GLYPHEtr: Gly-Phe ABC transporters | ATP [cytosol] + Gly-Phe [extracellular space] + H2O [cytosol] => ADP [cytosol] + Gly-Phe [cytosol] + Phosphate [cytosol] | several | - | - | -
GLYTYRabc: Gly-Try ABC transporters | ATP [cytosol] + Gly-Tyr [extracellular space] + H2O [cytosol] => ADP [cytosol] + Gly-Tyr [cytosol] + Phosphate [cytosol] | several | - | - | -
GLYabcpp: Glycine transport via ABC system | ATP [cytosol] + Glycine [periplasm] + H2O [cytosol] => ADP [cytosol] + Glycine [cytosol] + H+ [cytosol] + Phosphate [cytosol] | several | - | - | -
GMPt6: GMP transport inout via proton symport | GMP [extracellular space] + H+ [extracellular space] => GMP [cytosol] + H+ [cytosol] | several | - | - | -
GTHRDt2_1: Glutathione transport | ATP [cytosol] + Reduced glutathione [extracellular space] + H2O [cytosol] => ADP [cytosol] + Reduced glutathione [cytosol] + H+ [cytosol] + Phosphate [cytosol] | several | - | - | -
HCO3abc: Bicarbonate transport via ABC | ATP [cytosol] + H2O [cytosol] + Bicarbonate [extracellular space] => ADP [cytosol] + H+ [cytosol] + Bicarbonate [cytosol] + Phosphate [cytosol] | several | - | - | -
HDCAt2: Hexadecanoate transport via proton symport | H+ [extracellular space] + Hexadecanoate (n-C16:0) [extracellular space] => H+ [cytosol] + Hexadecanoate (n-C16:0) [cytosol] | several | - | - | -
HDCAt2pp: Hexadecanoate transport via proton symport | H+ [periplasm] + Hexadecanoate (n-C16:0) [periplasm] => H+ [cytosol] + Hexadecanoate (n-C16:0) [cytosol] | several | - | - | -
HEMEti: Heme transport via ABC system | ATP [cytosol] + H2O [cytosol] + Protoheme [extracellular space] => ADP [cytosol] + H+ [cytosol] + Protoheme [cytosol] + Phosphate [cytosol] | several | 3.6.3.41 | - | -
HEXSabc: Hexanesulfonate transport via ABC system | ATP [cytosol] + H2O [cytosol] + Hexanesulfonate [extracellular space] => ADP [cytosol] + H+ [cytosol] + Hexanesulfonate [cytosol] + Phosphate [cytosol] | several | - | - | -
HMPPtr: Hydroxymethl pyrimidine phosphate ABC transport | 4-Amino-5-hydroxymethyl-2-methylpyrimidine [extracellular space] + ATP [cytosol] + H2O [cytosol] => 4-Amino-5-hydroxymethyl-2-methylpyrimidine [cytosol] + ADP [cytosol] + H+ [cytosol] + Phosphate [cytosol] | several | - | - | -
HPACt2r: Ydroxyphenylacetate transport in via proton symporter | 4-Hydroxyphenylacetate [extracellular space] + H+ [extracellular space] => 4-Hydroxyphenylacetate [cytosol] + H+ [cytosol] | several | - | - | -
HQNt6: Hydroquinone transport inout via proton symport | H+ [extracellular space] + Hydroquinone [extracellular space] <=> H+ [cytosol] + Hydroquinone [cytosol] | several | - | - | -
ICITt10: Isocitrate transport in via Mg complex | H+ [extracellular space] + Isocitrate [extracellular space] + Magnesium [extracellular space] => H+ [cytosol] + Isocitrate [cytosol] + Magnesium [cytosol] | several | - | - | -
ILEabc: L-isoleucine transport via ABC system | ATP [cytosol] + H2O [cytosol] + L-Isoleucine [extracellular space] => ADP [cytosol] + H+ [cytosol] + L-Isoleucine [cytosol] + Phosphate [cytosol] | several | - | - | -